The Consensus Genome-Scale Metabolic Model of Yeast (hongzhonglu/digital_cell_course): Sphingolipid metabolism
Organism: Saccharomyces cerevisiae S288C
6 reactions and 5 genes.

1. 2-Propyn-1-al:NAD+ oxidoreductase, EC 1.2.1.3
   H2O + NAD + 2-Propynal ⇌ 2 H+ + NADH + Propynoate  (cytoplasm)
   Genes: HFD1
   Note: added after new annotation (PR #142)

2. 3alpha,7alpha-Dihydroxy-5beta-cholestan-26-al:NAD+ oxidoreductase, EC 1.2.1.3
   H2O + NAD + 3alpha,7alpha-Dihydroxy-5beta-cholestan-26-al ⇌ 2 H+ + NADH + 3alpha,7alpha-Dihydroxy-5beta-cholestanate  (cytoplasm)
   Genes: HFD1
   Note: added after new annotation (PR #142)

3. sphingoid base-phosphate phosphatase (phytosphingosine 1-phosphate), EC 3.1.3.-
   H2O + phytosphingosine 1-phosphate → phosphate + phytosphingosine  (endoplasmic reticulum)
   Genes: LCB3 or YSR3
   Evidence: PMID 18296751, 9353337, 9419344

4. sphingolipid long chain base kinase (phytosphingosine), EC 2.7.1.91
   ATP + phytosphingosine → ADP + H+ + phytosphingosine 1-phosphate  (endoplasmic reticulum)
   Genes: LCB5 or LCB4
   Evidence: PMID 18296751, 9677363

5. sphingoid base-phosphate phosphatase (sphinganine 1-phosphatase), EC 3.1.3.-
   H2O + sphinganine 1-phosphate → phosphate + sphinganine  (endoplasmic reticulum)
   Genes: LCB3 or YSR3
   Evidence: PMID 18296751, 9353337, 9419344

6. sphingolipid long chain base kinase (sphinganine), EC 2.7.1.91
   ATP + sphinganine → ADP + H+ + sphinganine 1-phosphate  (endoplasmic reticulum)
   Genes: LCB5 or LCB4
   Evidence: PMID 18296751, 9677363

Genes: LCB3, YSR3, LCB5, LCB4, HFD1